SRR9206169.asm1 (Gibbons-Lab/2021_microbiome_course_data): Transport
Organism: an organism or community that the file does not name
106 reactions and 55 genes.
The model file names no subsystems; reactions are grouped by the subsystem or pathway that their identifiers have in BiGG, VMH, KEGG or MetaCyc, so a group may be only a fragment of its pathway.

1. 3 methylbutanoic acid transport H symport
   3 methylbutanoic acid [cytosol] + H+ [cytosol] <=> 3 methylbutanoic acid [extracellular space] + H+ [extracellular space]

2. Trans-4-Hydroxy-L-proline transport (transport mechanism unknown - evidence from biolog data)
   Trans 4 Hydroxy L proline [extracellular space] <=> Trans 4 Hydroxy L proline [cytosol]

3. N-Acetyl-D-glucosamine transport via PEP:Pyr PTS
   N-Acetyl-D-glucosamine [extracellular space] + Phosphoenolpyruvate [cytosol] => N-Acetyl-D-glucosamine 6-phosphate [cytosol] + Pyruvate [cytosol]
   Genes: k141_34_62

4. Galactose transport via PTS
   D-Galactose [extracellular space] + Phosphoenolpyruvate [cytosol] <=> D-Galactose 6-phosphate [cytosol] + Pyruvate [cytosol]
   Genes: k141_34_62

5. L-alanine transport via ABC system
   L-Alanine [extracellular space] + ATP [cytosol] + H2O [cytosol] => ADP [cytosol] + L-Alanine [cytosol] + H+ [cytosol] + Phosphate [cytosol]
   Genes: k141_27_202 or k141_38_28 or k141_5_19

6. ARBT6Pt
   Arbutin 6-phosphate [extracellular space] <=> Arbutin 6-phosphate [cytosol]

7. Arbutin transport via PEPPyr PTS
   Arbutin [extracellular space] + Phosphoenolpyruvate [cytosol] => Arbutin 6-phosphate [cytosol] + Pyruvate [cytosol]
   Genes: k141_34_62

8. L-arabinose transport via proton symport
   L-Arabinose [extracellular space] + H+ [extracellular space] => L-Arabinose [cytosol] + H+ [cytosol]
   Genes: k141_76_205

9. L-aspartate transport via ABC system, EC 3.6.3.21
   L-Aspartate [extracellular space] + ATP [cytosol] + H2O [cytosol] => ADP [cytosol] + L-Aspartate [cytosol] + H+ [cytosol] + Phosphate [cytosol]
   Genes: k141_27_202 or k141_38_28 or k141_38_81

10. Calcium efflux  via ABC system, EC 3.6.3.8
   ATP [cytosol] + Calcium [cytosol] + H2O [cytosol] => ADP [cytosol] + Calcium [extracellular space] + H+ [cytosol] + Phosphate [cytosol]
   Genes: k141_15_12

11. Cadmium transport out via ABC system, EC 3.6.3.3, 3.6.3.46
   ATP [cytosol] + Cadmium [cytosol] + H2O [cytosol] => ADP [cytosol] + Cadmium [extracellular space] + H+ [cytosol] + Phosphate [cytosol]
   Genes: k141_76_198 or k141_76_93

12. Cadminum transport out via antiport
   Cadmium [cytosol] + H+ [extracellular space] + Potassium [extracellular space] => Cadmium [extracellular space] + H+ [cytosol] + Potassium [cytosol]
   Genes: k141_76_34

13. Choline transport via ABC system
   ATP [cytosol] + Choline [extracellular space] + H2O [cytosol] => ADP [cytosol] + Choline [cytosol] + H+ [cytosol] + Phosphate [cytosol]
   Genes: k141_25_19 or k141_27_133

14. L-cysteine transport via ABC system, EC 3.6.3.21
   ATP [cytosol] + L-Cysteine [extracellular space] + H2O [cytosol] => ADP [cytosol] + L-Cysteine [cytosol] + H+ [cytosol] + Phosphate [cytosol]
   Genes: k141_27_202 or k141_38_28 or k141_68_202

15. Major Facilitator(MFS) TCDB:2.A.1.14.6
   Chloride [extracellular space] <=> Chloride [cytosol]
   Genes: k141_25_84

16. D-alanine transport via proton symport
   D-Alanine [extracellular space] + H+ [extracellular space] => D-Alanine [cytosol] + H+ [cytosol]
   Genes: k141_76_233

17. Dodecanoate transport via proton symport
   Dodecanoate (n-C12:0) [periplasm] + H+ [periplasm] => Dodecanoate (n-C12:0) [cytosol] + H+ [cytosol]

18. Dihydroxyacetone transport via facilitated diffusion
   Dihydroxyacetone [extracellular space] <=> Dihydroxyacetone [cytosol]
   Genes: k141_41_77

19. D-serine transport via proton symport
   H+ [extracellular space] + D-Serine [extracellular space] => H+ [cytosol] + D-Serine [cytosol]
   Genes: k141_76_233

20. Iron (II) transport via ABC system
   ATP [cytosol] + Fe2+ [extracellular space] + H2O [cytosol] => ADP [cytosol] + Fe2+ [cytosol] + H+ [cytosol] + Phosphate [cytosol]
   Genes: k141_34_44 or k141_47_12

21. Iron (III) transport via ABC system, EC 3.6.3.30
   ATP [cytosol] + Iron (Fe3+) [extracellular space] + H2O [cytosol] => ADP [cytosol] + Iron (Fe3+) [cytosol] + H+ [cytosol] + Phosphate [cytosol]
   Genes: k141_41_203 or k141_47_12 or k141_47_13 or k141_76_88 or (k141_27_202 and k141_5_19) or (k141_41_203 and k141_47_13) or (k141_47_12 and k141_47_13)

22. Iron  III  dicitrate transport via ABC system
   ATP [cytosol] + 2 Citrate [extracellular space] + Iron (Fe3+) [extracellular space] + H2O [cytosol] => ADP [cytosol] + 2 Citrate [cytosol] + Iron (Fe3+) [cytosol] + H+ [cytosol] + Phosphate [cytosol]
   Genes: k141_3_29 or k141_47_13 or (k141_47_13 and k141_76_88)

23. Formate transport in via proton symport
   Formate [extracellular space] + H+ [extracellular space] => Formate [cytosol] + H+ [cytosol]
   Genes: k141_68_169

24. D-fructose transport via PEP:Pyr PTS
   D-Fructose [extracellular space] + Phosphoenolpyruvate [cytosol] => D-Fructose 1-phosphate [cytosol] + Pyruvate [cytosol]
   Genes: k141_34_62

25. D-fructose transport in via proton symport (periplasm)
   D-Fructose [periplasm] + H+ [periplasm] => D-Fructose [cytosol] + H+ [cytosol]
   Genes: k141_76_205

26. FUMt3
   Fumarate [cytosol] + H+ [extracellular space] => Fumarate [extracellular space] + H+ [cytosol]

27. Galactitol transport via PEP:Pyr PTS
   Galactitol [extracellular space] + Phosphoenolpyruvate [cytosol] => Galactitol 1-phosphate [cytosol] + Pyruvate [cytosol]
   Genes: k141_34_62

28. D-Galacturonate transport (transport mechanism unknown - evidence from biolog data)
   D-Galacturonate [extracellular space] <=> D-Galacturonate [cytosol]

29. D-galacturonate transport via proton symport, reversible
   D-Galacturonate [extracellular space] + H+ [extracellular space] => D-Galacturonate [cytosol] + H+ [cytosol]
   Genes: k141_41_17

30. D galactose transport in via proton symport
   D-Galactose [extracellular space] + H+ [extracellular space] => D-Galactose [cytosol] + H+ [cytosol]
   Genes: k141_40_19 or k141_76_205

31. D-glucosamine transport via PEP:Pyr PTS
   D-Glucosamine [extracellular space] + Phosphoenolpyruvate [cytosol] => D-Glucosamine 6-phosphate [cytosol] + Pyruvate [cytosol]
   Genes: k141_34_62

32. D-glucuronate transport via proton symport, reversible
   D-Glucuronate [extracellular space] + H+ [extracellular space] => D-Glucuronate [cytosol] + H+ [cytosol]
   Genes: k141_41_149 or k141_41_17

33. D-glucose transport via PEP:Pyr PTS
   D-Glucose [extracellular space] + Phosphoenolpyruvate [cytosol] => D-Glucose 6-phosphate [cytosol] + Pyruvate [cytosol]
   Genes: k141_34_62

34. L-glutamine transport via ABC system, EC 3.6.3.21
   ATP [cytosol] + L-Glutamine [extracellular space] + H2O [cytosol] => ADP [cytosol] + L-Glutamine [cytosol] + H+ [cytosol] + Phosphate [cytosol]
   Genes: k141_27_16 or k141_27_202 or k141_38_28 or k141_38_81 or k141_68_202

35. Glucan transport via ATP transporter
   ATP [cytosol] + Beta-1,3/1,4-glucan (Barley, n=6, Glc beta1->3,4 Glc) [extracellular space] + H2O [cytosol] => ADP [cytosol] + Beta-1,3/1,4-glucan (Barley, n=6, Glc beta1->3,4 Glc) [cytosol] + H+ [cytosol] + Phosphate [cytosol]

36. Glucan transport via ATP transporter
   ATP [cytosol] + Beta-1,3/1,4-glucan (Barley, n=4, Glc beta1->3,4 Glc) [extracellular space] + H2O [cytosol] => ADP [cytosol] + Beta-1,3/1,4-glucan (Barley, n=4, Glc beta1->3,4 Glc) [cytosol] + H+ [cytosol] + Phosphate [cytosol]

37. L-glutamate transport via ABC system, EC 3.6.3.21
   ATP [cytosol] + L-Glutamate [extracellular space] + H2O [cytosol] => ADP [cytosol] + L-Glutamate [cytosol] + H+ [cytosol] + Phosphate [cytosol]
   Genes: k141_27_202 or k141_38_28 or k141_38_81

38. Glycerol 3 phosphate transport in via proton symport
   Glycerol 3-phosphate [extracellular space] + H+ [extracellular space] => Glycerol 3-phosphate [cytosol] + H+ [cytosol]
   Genes: k141_25_11

39. Glycine betaine transport via ABC system
   ATP [cytosol] + Glycine betaine [extracellular space] + H2O [cytosol] => ADP [cytosol] + Glycine betaine [cytosol] + H+ [cytosol] + Phosphate [cytosol]
   Genes: k141_25_19 or k141_27_133 or k141_5_19 or k141_76_88

40. Glycerol-3-phosphate : phosphate antiporter
   Glycerol 3-phosphate [extracellular space] + Phosphate [cytosol] => Glycerol 3-phosphate [cytosol] + Phosphate [extracellular space]
   Genes: k141_25_11

41. Glycine transport via ABC system
   ATP [cytosol] + Glycine [periplasm] + H2O [cytosol] => ADP [cytosol] + Glycine [cytosol] + H+ [cytosol] + Phosphate [cytosol]
   Genes: k141_38_81 or k141_5_19

42. Glutathione transport
   ATP [cytosol] + Reduced glutathione [extracellular space] + H2O [cytosol] => ADP [cytosol] + Reduced glutathione [cytosol] + H+ [cytosol] + Phosphate [cytosol]
   Genes: k141_38_81 or k141_68_202

43. Hexadecanoate transport via proton symport
   H+ [periplasm] + Hexadecanoate (n-C16:0) [periplasm] => H+ [cytosol] + Hexadecanoate (n-C16:0) [cytosol]

44. L-histidine transport via ABC system, EC 3.6.3.21
   ATP [cytosol] + H2O [cytosol] + L-Histidine [extracellular space] => ADP [cytosol] + H+ [cytosol] + L-Histidine [cytosol] + Phosphate [cytosol]
   Genes: k141_25_15 or k141_27_202 or k141_38_28

45. L-isoleucine transport via ABC system
   ATP [cytosol] + H2O [cytosol] + L-Isoleucine [extracellular space] => ADP [cytosol] + H+ [cytosol] + L-Isoleucine [cytosol] + Phosphate [cytosol]
   Genes: k141_27_202 or k141_38_28 or k141_5_19

46. Myo-Inositol transport (transport mechanism unknown - evidence from biolog data)
   Myo-Inositol [extracellular space] <=> Myo-Inositol [cytosol]

47. Inositol transport in via ABC transport
   ATP [cytosol] + H2O [cytosol] + Myo-Inositol [extracellular space] => ADP [cytosol] + H+ [cytosol] + Myo-Inositol [cytosol] + Phosphate [cytosol]
   Genes: k141_27_202

48. Inositol transport in via proton symport
   H+ [extracellular space] + Myo-Inositol [extracellular space] => H+ [cytosol] + Myo-Inositol [cytosol]
   Genes: k141_76_205

49. Potassium ABC transporter, EC 3.6.3.10, 3.6.3.12
   ATP [cytosol] + H2O [cytosol] + Potassium [extracellular space] => ADP [cytosol] + H+ [cytosol] + Potassium [cytosol] + Phosphate [cytosol]
   Genes: k141_76_197 or k141_76_198 or (k141_76_197 and k141_76_198) or (k141_76_197 and k141_76_198 and k141_76_199)

50. L-leucine transport via ABC system
   ATP [cytosol] + H2O [cytosol] + L-Leucine [extracellular space] => ADP [cytosol] + H+ [cytosol] + L-Leucine [cytosol] + Phosphate [cytosol]
   Genes: k141_27_202 or k141_38_28 or k141_5_19

51. Laminoribiose transport via ABC-transporter
   ATP [cytosol] + H2O [cytosol] + Laminaribiose [extracellular space] => ADP [cytosol] + H+ [cytosol] + Laminaribiose [cytosol] + Phosphate [cytosol]

52. Maltose transport via PEP:Pyr PTS
   Maltose [extracellular space] + Phosphoenolpyruvate [cytosol] => Maltose 6'-phosphate [cytosol] + Pyruvate [cytosol]
   Genes: k141_34_62

53. Malate HNa lactate antiporter
   2 H+ [extracellular space] + L-Lactate [cytosol] + L-Malate [extracellular space] + Sodium [cytosol] => 2 H+ [cytosol] + L-Lactate [extracellular space] + L-Malate [cytosol] + Sodium [extracellular space]
   Genes: k141_15_83

54. Mannotriose transport via ABC transporter
   ATP [cytosol] + H2O [cytosol] + Mannotriose (beta-1,4) [extracellular space] => ADP [cytosol] + H+ [cytosol] + Mannotriose (beta-1,4) [cytosol] + Phosphate [cytosol]

55. D-mannose transport via PEP:Pyr PTS
   D-Mannose [extracellular space] + Phosphoenolpyruvate [cytosol] => D-Mannose 6-phosphate [cytosol] + Pyruvate [cytosol]
   Genes: k141_34_62

56. Melibiose transport (transport mechanism unknown - evidence from biolog data)
   Melibiose [extracellular space] <=> Melibiose [cytosol]

57. D-methionine transport via ABC system
   ATP [cytosol] + H2O [cytosol] + D-Methionine [extracellular space] => ADP [cytosol] + H+ [cytosol] + D-Methionine [cytosol] + Phosphate [cytosol]
   Genes: k141_27_16 or k141_38_81 or k141_68_202

58. L methionine S oxide transport via ABC system
   ATP [cytosol] + H2O [cytosol] + L Methionine S oxide [extracellular space] => ADP [cytosol] + H+ [cytosol] + L Methionine S oxide [cytosol] + Phosphate [cytosol]
   Genes: k141_27_16 or k141_68_202

59. L-methionine transport via ABC system
   ATP [cytosol] + H2O [cytosol] + L-Methionine [extracellular space] => ADP [cytosol] + H+ [cytosol] + L-Methionine [cytosol] + Phosphate [cytosol]
   Genes: k141_27_16 or k141_27_202 or k141_38_28 or k141_38_81 or k141_68_202

60. Magnesium transport in/out via permease (no H+)
   Magnesium [cytosol] <=> Magnesium [extracellular space]
   Genes: k141_27_176 or k141_44_142 or k141_5_86

61. Mannitol transport via PEP:Pyr PTS
   D-Mannitol [extracellular space] + Phosphoenolpyruvate [cytosol] => D-Mannitol 1-phosphate [cytosol] + Pyruvate [cytosol]
   Genes: k141_34_60 or (k141_34_60 and k141_34_62)

62. Methanesulfonate transport via ABC system
   ATP [cytosol] + H2O [cytosol] + Methanesulfonate [extracellular space] => ADP [cytosol] + H+ [cytosol] + Methanesulfonate [cytosol] + Phosphate [cytosol]
   Genes: k141_41_46

63. NADH: quinone oxidoreductas, NQR-type
   4 H+ [cytosol] + Sodium [cytosol] + NADH [cytosol] + Ubiquinone-8 [cytosol] => 3 H+ [periplasm] + Sodium [periplasm] + NAD+ [cytosol] + Ubiquinol-8 [cytosol]
   Genes: k141_68_47 and k141_68_48 and k141_68_49 and k141_68_51

64. Sodium proton antiporter (H:NA is 2)
   2 H+ [extracellular space] + Sodium [cytosol] => 2 H+ [cytosol] + Sodium [extracellular space]
   Genes: k141_24_4 or k141_55_19 or (k141_15_83 and k141_55_19)

65. Nitrate transport in via nitrite antiport
   Nitrite [cytosol] + Nitrate [extracellular space] => Nitrite [extracellular space] + Nitrate [cytosol]

66. Octadecanoate transport via proton symport
   H+ [periplasm] + Octadecanoate (n-C18:0) [periplasm] => H+ [cytosol] + Octadecanoate (n-C18:0) [cytosol]

67. Octadecenoate transport via proton symport
   H+ [periplasm] + Octadecenoate (n-C18:1) [periplasm] => H+ [cytosol] + Octadecenoate (n-C18:1) [cytosol]

68. OXAt_1
   Oxalate [extracellular space] <=> Oxalate [cytosol]

69. Inorganic diphosphatase (sodium translocation)
   H2O [cytosol] + Sodium [cytosol] + Diphosphate [cytosol] => H+ [cytosol] + Sodium [extracellular space] + 2 Phosphate [cytosol]
   Genes: k141_68_46

70. Propanoyl phosphate transport (transport mechanism unknown - evidence from biolog data)
   Propanoyl phosphate [extracellular space] <=> Propanoyl phosphate [cytosol]

71. L-proline transport via ABC system
   ATP [cytosol] + H2O [cytosol] + L-Proline [extracellular space] => ADP [cytosol] + H+ [cytosol] + Phosphate [cytosol] + L-Proline [cytosol]
   Genes: k141_25_19 or k141_27_202 or k141_38_28 or k141_5_19 or k141_76_88

72. Putrescine transport via ABC system, EC 3.6.3.31
   ATP [cytosol] + H2O [cytosol] + Putrescine [extracellular space] => ADP [cytosol] + H+ [cytosol] + Phosphate [cytosol] + Putrescine [cytosol]
   Genes: k141_25_19 or k141_34_34 or k141_68_202 or k141_68_79

73. Raffinose transport in via proton symport
   H+ [extracellular space] + Raffinose [extracellular space] => H+ [cytosol] + Raffinose [cytosol]

74. L-serine transport via ABC system (periplasm)
   ATP [cytosol] + H2O [cytosol] + L-Serine [periplasm] => ADP [cytosol] + H+ [cytosol] + Phosphate [cytosol] + L-Serine [cytosol]
   Genes: k141_5_19

75. Siderophore Mediated Iron Acquisition: Staphyloferrin B transport via ABC
   ATP [cytosol] + H2O [cytosol] + Iron bound extracellular staphyloferrin A [extracellular space] => ADP [cytosol] + Fe2+ [cytosol] + H+ [cytosol] + Phosphate [cytosol] + Staphyloferrin A [cytosol]
   Genes: k141_47_12

76. Siderophore Mediated Iron Acquisition: Staphyloferrin A export
   ATP [cytosol] + H2O [cytosol] + Staphyloferrin A [cytosol] => ADP [cytosol] + H+ [cytosol] + Phosphate [cytosol] + Staphyloferrin A [extracellular space]
   Genes: k141_47_12

77. Sulfate transport in via proton symport
   H+ [extracellular space] + Sulfate [extracellular space] => H+ [cytosol] + Sulfate [cytosol]
   Genes: k141_55_6

78. Spermidine transport via ABC system, EC 3.6.3.31
   ATP [cytosol] + H2O [cytosol] + Spermidine [extracellular space] => ADP [cytosol] + H+ [cytosol] + Phosphate [cytosol] + Spermidine [cytosol]
   Genes: k141_68_202 or k141_68_79

79. Sucrose transport via PEP:Pyr PTS
   Phosphoenolpyruvate [cytosol] + Sucrose [extracellular space] => Pyruvate [cytosol] + Sucrose 6-phosphate [cytosol]
   Genes: k141_34_62

80. Sulfate transport via ABC system, EC 3.6.3.25
   ATP [cytosol] + H2O [cytosol] + Sulfate [extracellular space] => ADP [cytosol] + H+ [cytosol] + Phosphate [cytosol] + Sulfate [cytosol]
   Genes: k141_38_28 or k141_55_6 or k141_68_202 or (k141_38_28 and k141_55_6)

81. D-tartrate transport (transport mechanism unknown - evidence from biolog data)
   D-tartrate [extracellular space] <=> D-tartrate [cytosol]

82. Thiamine transport via ABC system
   ATP [cytosol] + H2O [cytosol] + Thiamin [extracellular space] => ADP [cytosol] + H+ [cytosol] + Phosphate [cytosol] + Thiamin [cytosol]
   Genes: k141_41_180

83. Trehalose transport via PEP:Pyr PTS, EC 2.7.1.69
   Phosphoenolpyruvate [cytosol] + Trehalose [extracellular space] => Pyruvate [cytosol] + Alpha,alpha'-Trehalose 6-phosphate [cytosol]
   Genes: k141_34_62

84. Thiosulfate transport via ABC system, EC 3.6.3.25
   ATP [cytosol] + H2O [cytosol] + Thiosulfate [extracellular space] => ADP [cytosol] + H+ [cytosol] + Phosphate [cytosol] + Thiosulfate [cytosol]
   Genes: k141_38_28 and k141_55_6

85. L-valine transport via ABC system
   ATP [cytosol] + H2O [cytosol] + L-Valine [extracellular space] => ADP [cytosol] + H+ [cytosol] + Phosphate [cytosol] + L-Valine [cytosol]
   Genes: k141_27_202 or k141_38_28 or k141_5_19

86. Xylotriose ABC transport
   ATP [cytosol] + H2O [cytosol] + Xylotriose [extracellular space] => ADP [cytosol] + H+ [cytosol] + Phosphate [cytosol] + Xylotriose [cytosol]

87. Oligo-xylan ABC transport
   ATP [cytosol] + H2O [cytosol] + Xylan (4 backbone units, 1 glcur side chain) [extracellular space] => ADP [cytosol] + H+ [cytosol] + Phosphate [cytosol] + Xylan (4 backbone units, 1 glcur side chain) [cytosol]

88. Xylobiose ABC transport
   ATP [cytosol] + H2O [cytosol] + Xylobiose [extracellular space] => ADP [cytosol] + H+ [cytosol] + Phosphate [cytosol] + Xylobiose [cytosol]

89. D-xylose transport via ABC system
   ATP [cytosol] + H2O [cytosol] + D-Xylose [extracellular space] => ADP [cytosol] + H+ [cytosol] + Phosphate [cytosol] + D-Xylose [cytosol]
   Genes: k141_27_16

90. D-xylose transport in via proton symport
   H+ [extracellular space] + D-Xylose [extracellular space] => H+ [cytosol] + D-Xylose [cytosol]
   Genes: k141_40_19 or k141_76_205

91. Facilitated diffusion
   Folate [extracellular space] => Folate [cytosol]

92. Acetoin transport via ABC system
   R Acetoin [extracellular space] + ATP [cytosol] + H2O [cytosol] => R Acetoin [cytosol] + ADP [cytosol] + H+ [cytosol] + Phosphate [cytosol]
   Genes: k141_27_202 or (k141_27_202 and k141_38_79 and k141_76_88)

93. Acetoin efflux  via ABC system
   R Acetoin [cytosol] + ATP [cytosol] + H2O [cytosol] => R Acetoin [extracellular space] + ADP [cytosol] + H+ [cytosol] + Phosphate [cytosol]
   Genes: k141_27_202 and k141_38_79 and k141_76_88

94. Cobalt (Co+2) transport via diffusion (extracellular to cytoplasm)
   Co2+ [cytosol] <=> Co2+ [extracellular space]
   Genes: k141_27_176 or k141_44_142

95. Cobalt transport via ABC system
   ATP [cytosol] + Co2+ [extracellular space] + H2O [cytosol] => ADP [cytosol] + Co2+ [cytosol] + H+ [cytosol] + Phosphate [cytosol]
   Genes: k141_41_46

96. Copper transport via ABC system, EC 3.6.3.4
   ATP [cytosol] + Copper [extracellular space] + H2O [cytosol] => ADP [cytosol] + Copper [cytosol] + H+ [cytosol] + Phosphate [cytosol]
   Genes: k141_76_198

97. Copper export via ATPase, EC 3.6.3.4
   ATP [cytosol] + Copper [cytosol] + H2O [cytosol] => ADP [cytosol] + Copper [extracellular space] + H+ [cytosol] + Phosphate [cytosol]
   Genes: k141_76_198 or k141_76_93 or (k141_76_198 and k141_76_93)

98. Manganese transport via ABC system, EC 3.6.3.35
   ATP [cytosol] + H2O [cytosol] + Manganese [extracellular space] => ADP [cytosol] + H+ [cytosol] + Manganese [cytosol] + Phosphate [cytosol]
   Genes: k141_35_16 or k141_41_203 or (k141_41_143 and k141_68_79) or (k141_41_143 and k141_68_78 and k141_68_79)

99. Mn2t
   2 H+ [extracellular space] + Manganese [cytosol] => 2 H+ [cytosol] + Manganese [extracellular space]
   Genes: k141_50_31

100. Manganese transport in via proton symport
   H+ [extracellular space] + Manganese [extracellular space] => H+ [cytosol] + Manganese [cytosol]
   Genes: k141_50_31

101. Molybdate transport via ABC system, EC 3.6.3.29
   ATP [cytosol] + H2O [cytosol] + Molybdate [extracellular space] => ADP [cytosol] + H+ [cytosol] + Molybdate [cytosol] + Phosphate [cytosol]
   Genes: k141_38_28 or k141_50_38 or k141_76_272

102. T06232b, EC 3.6.3.29
   ATP [cytosol] + H2O [cytosol] + Molybdate [cytosol] => ADP [cytosol] + H+ [cytosol] + Molybdate [extracellular space] + Phosphate [cytosol]
   Genes: k141_50_38

103. Nickel transport via ABC system, EC 3.6.3.24
   ATP [cytosol] + H2O [cytosol] + Nickel [extracellular space] => ADP [cytosol] + H+ [cytosol] + Nickel [cytosol] + Phosphate [cytosol]
   Genes: k141_38_81

104. Nickel transport in/out via permease(noH+)
   Nickel [cytosol] <=> Nickel [extracellular space]
   Genes: k141_27_176

105. Zinc transport out via antiport
   H+ [extracellular space] + Potassium [extracellular space] + Zinc [cytosol] => H+ [cytosol] + Potassium [cytosol] + Zinc [extracellular space]
   Genes: k141_76_34

106. Zinc transport via ABC system, EC 3.6.3.5
   ATP [cytosol] + H2O [cytosol] + Zinc [extracellular space] => ADP [cytosol] + H+ [cytosol] + Phosphate [cytosol] + Zinc [cytosol]
   Genes: k141_41_143 or k141_41_203 or (k141_41_143 and k141_41_203) or (k141_41_143 and k141_68_78 and k141_68_79)